Organism: Brevundimonas diminuta
Category: Metabolite Pathway / Metabolic
Propagated by homology from SMP0653541

Summary
The metabolism of 1-Acyl-sn-glycero-3-phosphoethanolamine compounds represents a tightly coordinated sequence of biosynthetic and degradative processes that connect lipid metabolism with central carbon pathways such as glycolysis. The pathway typically begins with the formation of glycerol 3-phosphate, generated through the NADPH-dependent reduction of dihydroxyacetone phosphate (DHAP) by glycerol-3-phosphate dehydrogenase, linking the lipid pathway to glycolytic intermediates. This glycerol 3-phosphate then serves as a foundational scaffold for phospholipid biosynthesis. In the first acylation step, glycerol-3-phosphate acyltransferase transfers an acyl group from a corresponding acyl-CoA (such as lauroyl-, myristoyl-, or palmitoyl-CoA) to the sn-1 position, producing a lysophosphatidic acid (LysoPA) species. A second acyl chain, typically unsaturated, is added at the sn-2 position by 1-acylglycerol-3-phosphate O-acyltransferase, forming a fully acylated phosphatidic acid (PA). This PA is then activated by CDP-diglyceride synthetase using cytidine triphosphate (CTP) to yield CDP-diacylglycerol (CDP-DG), a key intermediate in the biosynthesis of phospholipids. Through the action of phosphatidylserine synthase, L-serine is incorporated to form phosphatidylserine (PS), which is subsequently decarboxylated by phosphatidylserine decarboxylase to produce phosphatidylethanolamine (PE). This PE can then undergo N-acylation of its ethanolamine headgroup, catalyzed by phospholipase A1, which transfers an additional acyl group (often saturated) from an acyl-CoA to form 1-Acyl-sn-glycero-3-phosphoethanolamine (N-acyl-PE). At this point, the N-acyl-PE molecule may function as a membrane-associated signaling or structural lipid. However, it can also be routed back into central metabolism. Glycerophosphoryl diester phosphodiesterase hydrolyzes the compound to yield 1-acyl-sn-glycerol 3-phosphate, ethanolamine, and a proton. The liberated ethanolamine is further catabolized by ethanolamine ammonia-lyase, which converts it into acetaldehyde and ammonia. Acetaldehyde is then oxidized by acetaldehyde dehydrogenase in the presence of NAD⁺ and Coenzyme A to form acetyl-CoA, a core metabolic intermediate that feeds directly into the TCA cycle or glycolysis via the acetyl-CoA.

Pathway: 2-Acyl-sn-glycero-3-phosphoglycerol (N-C18:0) metabolism (SMP0693996)